# DNA replication - Mycobacterium avium subsp. paratuberculosis E1
KEGG pathway mavi03030
Organism: Mycobacterium avium subsp. paratuberculosis E1 (Prokaryotes > Bacteria > Actinomycetota > Mycobacterium)
Derived from the reference map by orthology, which does not show that the pathway is active here.
Class: Genetic Information Processing > Replication and repair

A complex network of interacting proteins and enzymes is required for DNA replication. Generally, DNA replication follows a multistep enzymatic pathway. At the DNA replication fork, a DNA helicase (DnaB or MCM complex) precedes the DNA synthetic machinery and unwinds the duplex parental DNA in cooperation with the SSB or RPA. On the leading strand, replication occurs continuously in a 5 to 3 direction, whereas on the lagging strand, DNA replication occurs discontinuously by synthesis and joining of short Okazaki fragments. In prokaryotes, the leading strand replication apparatus consists of a DNA polymerase (pol III core), a sliding clamp (beta), and a clamp loader (gamma delta complex). The DNA primase (DnaG) is needed to form RNA primers. Normally, during replication of the lagging-strand DNA template, an RNA primer is removed either by an RNase H or by the 5 to 3 exonuclease activity of DNA pol I, and the DNA ligase joins the Okazaki fragments. In eukaryotes, three DNA polymerases (alpha, delta, and epsilon) have been identified. DNA primase forms a permanent complex with DNA polymerase alpha. PCNA and RFC function as a clamp and a clamp loader. FEN 1 and RNase H1 remove the RNA from the Okazaki fragments and DNA ligase I joins the DNA.

## Genes
* RC58_17675: DNA polymerase III subunit epsilon [K02342; EC 2.7.7.7]
* RC58_12885: DNA polymerase III subunit alpha [K02337; EC 2.7.7.7]
* RC58_17630: DNA polymerase III subunits gamma and tau [K02343; EC 2.7.7.7]
* RC58_07970: hypothetical protein [K02340; EC 2.7.7.7]
* RC58_00010: DNA polymerase III subunit beta [K02338; EC 2.7.7.7]
* RC58_18880: DNA helicase [K02314; EC 5.6.2.3]
* RC58_08455: DNA primase [K02316; EC 2.7.7.101]
* RC58_07595: hypothetical protein [K03111]
* RC58_18895: single-stranded DNA-binding protein [K03111]
* RC58_09225: acid phosphatase [K22316; EC 3.1.26.4, 3.1.3.73]
* RC58_04085: ribonuclease HII [K03470; EC 3.1.26.4]
* RC58_12555: DNA polymerase I [K02335; EC 2.7.7.7]
* RC58_03645: NAD-dependent DNA ligase LigA [K01972; EC 6.5.1.2]
